AGORA2 Pseudomonas aeruginosa MSH 10: Porphyrin and chlorophyll metabolism
Organism: Pseudomonas aeruginosa MSH 10
3 reactions and 2 genes.
Reactions are grouped by the subsystem they have in other AGORA2 strains.

- proton + Mg-Protoporphyrin IX 13-monomethyl ester + Nicotinamide adenine dinucleotide phosphate - reduced + O2 → Water + 13(1)-Hydroxy-Mg-protoporphyrin IX 13-monomethyl ester + Nicotinamide adenine dinucleotide phosphate in the cytoplasm. magnesium-protoporphyrin-IX 13-monomethyl ester,NADPH:oxygen oxidoreductase (hydroxylating), encoded by WP_003087250.1 or WP_003161548.1.
- proton + 13(1)-Hydroxy-Mg-protoporphyrin IX 13-monomethyl ester + Nicotinamide adenine dinucleotide phosphate - reduced + O2 → 2 Water + Nicotinamide adenine dinucleotide phosphate + 13(1)-Oxo-Mg-protoporphyrin IX 13-monomethyl ester in the cytoplasm. magnesium-protoporphyrin-IX 13-monomethyl ester,NADPH:oxygen oxidoreductase (hydroxylating), encoded by WP_003161548.1 or WP_003087250.1.
- proton + Nicotinamide adenine dinucleotide phosphate - reduced + O2 + 13(1)-Oxo-Mg-protoporphyrin IX 13-monomethyl ester → Divinylprotochlorophyllide + 2 Water + Nicotinamide adenine dinucleotide phosphate in the cytoplasm. magnesium-protoporphyrin-IX 13-monomethyl ester,NADPH:oxygen oxidoreductase (hydroxylating), encoded by WP_003161548.1 or WP_003087250.1.

Genes: WP_003087250.1, WP_003161548.1